GCA_900475675.1 (dienerlab/2026_strain_course): 2'-deoxy-alpha-D-ribose 1-phosphate degradation
Organism: an organism or community that the file does not name
6 reactions and 4 genes.

1. D-Ribose 1,5-phosphomutase, EC 5.4.2.7
   Ribose 1-phosphate <=> ribose-5-phosphate  (cytosol)
   Genes: LS483403_1_657 or LS483403_1_834
   MetaNetX MNXR106810

2. butanal:NAD+ oxidoreductase (CoA-acylating), EC 1.2.1.10
   NAD + CoA + Butanal <=> H+ + NADH + Butyryl-CoA  (cytosol)
   Genes: LS483403_1_204
   KEGG R01172; MetaNetX MNXR96320

3. 2-Deoxy-D-ribose 1-phosphate 1,5-phosphomutase, EC 5.4.2.7
   deoxyribose-1-phosphate <=> deoxyribose-5-phosphate  (cytosol)
   Genes: LS483403_1_657
   KEGG R02749; MetaNetX MNXR103116

4. 2-deoxy-D-ribose-5-phosphate acetaldehyde-lyase (D-glyceraldehyde-3-phosphate-forming), EC 4.1.2.4
   deoxyribose-5-phosphate <=> Acetaldehyde + Glyceraldehyde3-phosphate  (cytosol)
   Genes: LS483403_1_847
   KEGG R01066; MetaNetX MNXR97787

5. acetaldehyde:NAD+ oxidoreductase (CoA-acetylating), EC 1.2.1.10
   NAD + CoA + Acetaldehyde <=> H+ + NADH + Acetyl-CoA  (cytosol)
   Genes: LS483403_1_204
   KEGG R00228; MetaNetX MNXR95210

6. D-Ribose 1,5-phosphomutase, EC 5.4.2.7
   Ribose 1-phosphate <=> alpha-D-Ribose 5-phosphate  (cytosol)
   Genes: LS483403_1_657 or LS483403_1_834

Genes: LS483403_1_204, LS483403_1_657, LS483403_1_834, LS483403_1_847